flavin biosynthesis I (bacteria and plants) in an organism or community that the file does not name
Subsystem of TRUNC_050 (petemeng/metagenomics-best-practices), a genome-scale metabolic model of an organism or community that the file does not name. It holds 5 reactions and 3 genes.

1. GTP 7,8-8,9-dihydrolase (diphosphate-forming) (rxn00300_c0), EC 3.5.4.25
   3 H2O + GTP => 3 H+ + PPi + Formate + 2,5-Diamino-6-(5'-phosphoribosylamino)-4-pyrimidineone  (cytosol)
   Genes: TRUNC_050__k141_20443_21

2. ATP:riboflavin 5'-phosphotransferase (rxn00392_c0), EC 2.7.1.26
   ATP + Riboflavin => H+ + ADP + FMN  (cytosol)
   Genes: TRUNC_050__k141_40894_28

3. ATP:FMN adenylyltransferase (rxn00122_c0), EC 2.7.7.2
   ATP + FMN <=> PPi + FAD  (cytosol)
   Genes: TRUNC_050__k141_40894_28

4. D-ribulose 5-phosphate formate-lyase (L-3,4-dihydroxybutan-2-one 4-phosphate-forming) (rxn05040_c0), EC 4.1.99.12
   D-Ribulose5-phosphate => H+ + Formate + 3-4-dihydroxy-2-butanone4-phosphate  (cytosol)
   Genes: TRUNC_050__k141_20443_21

5. 5-amino-6-(D-ribitylamino)uracil butanedionetransferase (rxn03080_c0), EC 2.5.1.78
   4--1-D-Ribitylamino-5-aminouracil + 3-4-dihydroxy-2-butanone4-phosphate <=> H+ + 2 H2O + Phosphate + 6-7-Dimethyl-8--1-D-ribityllumazine  (cytosol)
   Genes: TRUNC_050__k141_20443_22